AGORA2 Helicobacter pylori UM066: Tetrahydrobiopterin metabolism
Organism: Helicobacter pylori UM066
4 reactions and 4 genes.
Reactions are grouped by the subsystem they have in other AGORA2 strains.

- 6,7-dihydrobiopterin + proton + Nicotinamide adenine dinucleotide - reduced -> Nicotinamide adenine dinucleotide + 5,6,7,8-tetrahydrobiopterin in the cytoplasm. 6, 7-Dihydropteridine Reductase (EC 1.5.1.34), encoded by N201_RS12295 or N201_RS14875. MetaNetX MNXR97436.
- GTP + Water -> 7,8-dihydroneopterin 3-triphosphate(4-) + Formate + proton in the cytoplasm. GTP Cyclohydrolase I (EC 3.5.4.16), encoded by N201_RS12450. Rhea 17476; KEGG R00424; MetaNetX MNXR100453.
- 7,8-dihydroneopterin 3-triphosphate(4-) -> 6-pyruvoyl-5,6,7,8-tetrahydropterin + triphosphate(5-) in the cytoplasm. 6-Pyruvoyltetrahydropterin Synthase (EC 4.2.3.12), encoded by WP_015642616.1. Rhea 22051; KEGG R04286; MetaNetX MNXR103331.
- 6,7-dihydrobiopterin + proton + Nicotinamide adenine dinucleotide phosphate - reduced -> Nicotinamide adenine dinucleotide phosphate + 5,6,7,8-tetrahydrobiopterin in the cytoplasm. NADPH:6, 7-Dihydropteridine Oxidoreductase Ec:1.5.1.34, encoded by N201_RS12295 or N201_RS14875. MetaNetX MNXR105334.

Genes: N201_RS12295, N201_RS14875, N201_RS12450, WP_015642616.1